One subsystem of E. coli iJR904 (bioasp/meneco-pp), a genome-scale metabolic model of an organism or community that the file does not name: 7 reactions.
The model file names no subsystems; reactions are grouped by the subsystem or pathway that their identifiers have in BiGG, VMH, KEGG or MetaCyc, so a group may be only a fragment of its pathway.

reaction | equation | compartment | EC | gene rule | PMID
Methylglyoxal synthase | Dihydroxyacetone phosphate => Methylglyoxal + Phosphate | cytosol | 4.2.3.3 | - | -
Glyoxalase III | H2O + Methylglyoxal => H+ + lac-D | cytosol | 4.2.1.130 | - | -
D-Lactaldehyde:NAD+ 1-oxidoreductase | H+ + Methylglyoxal + NADH => lald-D + NAD+ | cytosol | 1.1.1.78, 1.1.1.79 | - | -
Lacaldehyde reductase (R-propane-1,2-diol forming) | H+ + lald-D + NADH <=> NAD+ + (R)-Propane-1,2-diol | cytosol | 1.1.1.77 | - | -
L-Lactaldehyde:NADP+ 1-oxidoreductase | H+ + Methylglyoxal + NADPH => NADP+ + lald-L | cytosol | 1.1.1.283, 1.2.1.49 | - | -
Lactoylglutathione lyase | Reduced glutathione + Methylglyoxal => (R)-S-Lactoylglutathione | cytosol | 4.4.1.5 | - | -
Hydroxyacylglutathione hydrolase | H2O + (R)-S-Lactoylglutathione => Reduced glutathione + H+ + lac-D | cytosol | 3.1.2.6 | - | -

Subsystem: Methylglyoxal Metabolism